Path2Models BMID000000140856: Folate biosynthesis
Organism: Shewanella baltica (strain OS195)
27 reactions and 34 genes.
The model assigns no subsystems; reactions are grouped by the KEGG pathway of their KEGG reaction, so a group may be only a fragment of its pathway. Arrows are two-way because the pipeline did not curate directions.

reaction | equation | compartment | EC | gene rule | PMID
MNXR14999_i: dihydrofolate:NAD+ oxidoreductase | H(+) + NADH(2-) + folate ⇌ dihydrofolate(2-) + NAD(+) | intracellular | 1.5.1.3 | Sbal195_1074 | -
MNXR14705_i: 5,6,7,8-tetrahydrofolate:NAD+ oxidoreductase | H(+) + NADH(2-) + dihydrofolate(2-) ⇌ (6S)-5,6,7,8-tetrahydrofolate + NAD(+) | intracellular | 1.5.1.3 | Sbal195_1074 or Sbal195_3807 | -
MNXR14706_i: 5,6,7,8-tetrahydrofolate:NAD+ oxidoreductase | 2 H(+) + 2 NADH(2-) + folate ⇌ (6S)-5,6,7,8-tetrahydrofolate + 2 NAD(+) | intracellular | 1.5.1.3 | Sbal195_1074 | -
MNXR1561_i: 5,6,7,8-tetrahydrofolate:NADP+ oxidoreductase | H(+) + dihydrofolate(2-) + NADPH ⇌ NADP(+) + (6S)-5,6,7,8-tetrahydrofolate | intracellular | 1.5.1.3 | Sbal195_1074 or Sbal195_3807 or MetaCyc_GH6B_1103_MONOMER | -
MNXR2269_i: dihydrofolate:NADP+ oxidoreductase | H(+) + NADPH + folate ⇌ dihydrofolate(2-) + NADP(+) | intracellular | 1.5.1.3 | Sbal195_1074 | -
MNXR32670_i: 7,8-dihydropteroate:L-glutamate ligase (ADP-forming) | H(+) + dihydrofolate(2-) + ADP + phosphate ⇌ ATP + L-glutamate + 7,8-dihydropteroate | intracellular | 6.3.2.12, 6.3.2.17 | Sbal195_2835 or MetaCyc_GH6B_2922_MONOMER | -
MNXR55231_i: 2-amino-4-hydroxy-6-hydroxymethyl-7,8-dihydropteridine-diphosphate:4-aminobenzoate 2-amino-4-hydroxydihydropteridine-6-methenyltransferase | 2-Amino-4-hydroxy-6-hydroxymethyl-7,8-dihydropteridine diphosphate + 4-aminobenzoate ⇌ diphosphate(3-) + 7,8-dihydropteroate | intracellular | 2.5.1.15 | Sbal195_3423 or MetaCyc_GH6B_3538_MONOMER | -
MNXR1587_i: 2-amino-4-hydroxy-6-hydroxymethyl-7,8-dihydropteridine:4-aminobenzoate 2-amino-4-hydroxydihydropteridine-6-methenyltransferase | H2O + 7,8-dihydropteroate ⇌ 4-aminobenzoate + 2-amino-6-(hydroxymethyl)-7,8-dihydropteridin-4-ol | intracellular | 2.5.1.15 | Sbal195_3423 | -
MNXR55638_i: ATP:2-amino-4-hydroxy-6-hydroxymethyl-7,8-dihydropteridine 6'-pyrophosphotransferase | H(+) + 2-Amino-4-hydroxy-6-hydroxymethyl-7,8-dihydropteridine diphosphate + AMP ⇌ ATP + 2-amino-6-(hydroxymethyl)-7,8-dihydropteridin-4-ol | intracellular | 2.7.6.3 | Sbal195_0881 or Sbal195_1228 or MetaCyc_GH6B_1264_MONOMER or MetaCyc_GH6B_910_MONOMER | -
MNXR1567_i: 2-amino-4-hydroxy-6-(D-erythro-1,2,3-trihydroxypropyl)-7,8-dihydropteridine glycolaldehyde-lyase | 7,8-dihydroneopterin ⇌ glycolaldehyde + 2-amino-6-(hydroxymethyl)-7,8-dihydropteridin-4-ol | intracellular | 4.1.2.25 | Sbal195_1227 or MetaCyc_GH6B_1263_MONOMER | -
MNXR467_i: 4-amino-4-deoxychorismate pyruvate-lyase | H(+) + pyruvate + 4-aminobenzoate ⇌ 4-amino-4-deoxychorismate(1-) | intracellular | 4.1.3.38 | Sbal195_2574 or MetaCyc_GH6B_2642_MONOMER | -
MNXR30623_i: chorismate:L-glutamine aminotransferase | chorismate(2-) + L-glutamine zwitterion ⇌ 4-amino-4-deoxychorismate(1-) + L-glutamate | intracellular | 2.6.1.85 | Sbal195_1950 or Sbal195_3884 or MetaCyc_GH6B_2002_MONOMER or MetaCyc_GH6B_2122_MONOMER or MetaCyc_GH6B_3732_MONOMER | -
MNXR36005_i: Tetrahydrofolyl-[Glu](n):L-glutamate gamma-ligase (ADP-forming) | Tetrahydrofolyl-[Glu](n) + ATP + L-glutamate ⇌ Tetrahydrofolyl-[Glu](n) + ADP + phosphate | intracellular | 6.3.2.17 | Sbal195_2835 | -
MNXR55940_i: Tetrahydrofolate:L-glutamate gamma-ligase (ADP-forming) | ATP + (6S)-5,6,7,8-tetrahydrofolate + L-glutamate ⇌ a tetrahydrofolate-glutamate + ADP + phosphate | intracellular | 6.3.2.17 | Sbal195_2835 | -
MNXR61132_i: GTP 8,9-lyase (cyclic pyranopterin monophosphate-forming) | H2O + GTP ⇌ diphosphate(3-) + cyclic pyranopterin monophosphate hydrate | intracellular | 4.1.99.18 | Sbal195_0285 or Sbal195_0286 or Sbal195_4462 | -
MNXR61133_i: R09395 | cyclic pyranopterin monophosphate hydrate + 2 a sulfur acceptor ⇌ Molybdopterin | intracellular | - | Sbal195_0287 or Sbal195_0288 | -
MNXR1717_i: R04638 | H2O + 7,8-dihydroneopterin 3'-triphosphate(4-) ⇌ H(+) + diphosphate(3-) + 7,8-dihydroneopterin 3'-phosphate(2-) | intracellular | 3.6.1.-, 3.6.1.n4 | - | -
MNXR1716_i: R04621 | phosphate + 7,8-dihydroneopterin ⇌ 7,8-dihydroneopterin 3'-phosphate(2-) + H2O | intracellular | 3.6.1.- | - | -
MNXR14707_i: 5,6,7,8-tetrahydrofolate:NADP+ oxidoreductase | 2 H(+) + 2 NADPH + folate ⇌ 2 NADP(+) + (6S)-5,6,7,8-tetrahydrofolate | intracellular | 1.5.1.3 | Sbal195_1074 | -
MNXR8748_i: 7-aminomethyl-7-carbaguanine:NADP+ oxidoreductase | 3 H(+) + 7-cyano-7-deazaguanine + 2 NADPH ⇌ 7-ammoniomethyl-7-deazaguanine + 2 NADP(+) | intracellular | 1.7.1.13 | Sbal195_1461 or MetaCyc_GH6B_1498_MONOMER | -
MNXR59688_i: 2-Amino-4-hydroxy-6-(erythro-1,2,3-trihydroxypropyl) dihydropteridine triphosphate hydrolase | H(+) + H2O + 7,8-dihydroneopterin 3'-triphosphate(4-) ⇌ 2,5-Diamino-6-(5'-triphosphoryl-3',4'-trihydroxy-2'-oxopentyl)- amino-4-oxopyrimidine | intracellular | 3.5.4.16 | Sbal195_0383 | -
MNXR59765_i: 2,5-Diaminopyrimidine nucleoside triphosphate mutase | H(+) + triaminopyrimidine triphosphate ⇌ 2,5-Diamino-6-(5'-triphosphoryl-3',4'-trihydroxy-2'-oxopentyl)- amino-4-oxopyrimidine | intracellular | 3.5.4.16 | Sbal195_0383 | -
MNXR59148_i: GTP 8,9-hydrolase | H(+) + H2O + GTP ⇌ Formamidopyrimidine nucleoside triphosphate | intracellular | 3.5.4.16 | Sbal195_0383 | -
MNXR59764_i: formamidopyrimidine nucleoside triphosphate amidohydrolase | H2O + Formamidopyrimidine nucleoside triphosphate ⇌ 2 H(+) + formate + triaminopyrimidine triphosphate | intracellular | 3.5.4.16 | Sbal195_0383 | -
MNXR603_i: 2-Amino-4-hydroxy-6-(erythro-1,2,3-trihydroxypropyl) dihydropteridine triphosphate phosphohydrolase (alkaline optimum) | 3 H2O + 7,8-dihydroneopterin 3'-triphosphate(4-) ⇌ 2 H(+) + 3 phosphate + 7,8-dihydroneopterin | intracellular | 3.1.3.1 | Sbal195_0695 or Sbal195_0696 or Sbal195_0839 or Sbal195_3777 | -
MNXR61298_i: 6-carboxy-5,6,7,8-tetrahydropterin ammonia-lyase | H(+) + 6-carboxy-5,6,7,8-tetrahydropterin ⇌ NH4(+) + 7-carboxy-7-deazaguanine | intracellular | 4.3.99.3 | Sbal195_2162 | -
MNXR19155_i: 7-carboxy-7-carbaguanine:ammonia ligase (ADP-forming) | H(+) + H2O + 7-cyano-7-deazaguanine + ADP + phosphate ⇌ NH4(+) + ATP + 7-carboxy-7-deazaguanine | intracellular | 6.3.4.20 | Sbal195_2161 | -

Genes: Sbal195_1074, Sbal195_3807, MetaCyc_GH6B_1103_MONOMER, Sbal195_1950, Sbal195_3884, MetaCyc_GH6B_2002_MONOMER, MetaCyc_GH6B_2122_MONOMER, MetaCyc_GH6B_3732_MONOMER, Sbal195_2574, MetaCyc_GH6B_2642_MONOMER, Sbal195_2835, MetaCyc_GH6B_2922_MONOMER, Sbal195_3423, MetaCyc_GH6B_3538_MONOMER, Sbal195_0881, Sbal195_1228, MetaCyc_GH6B_1264_MONOMER, MetaCyc_GH6B_910_MONOMER, Sbal195_1227, MetaCyc_GH6B_1263_MONOMER, Sbal195_0383, Sbal195_0695, Sbal195_0696, Sbal195_0839, Sbal195_3777, Sbal195_0285, Sbal195_0286, Sbal195_4462, Sbal195_0287, Sbal195_0288, Sbal195_2162, Sbal195_2161, Sbal195_1461, MetaCyc_GH6B_1498_MONOMER